# Cobalamin transport and metabolism - Corynebacterium glutamicum ATCC 21831
KEGG pathway cgj04980
Organism: Corynebacterium glutamicum ATCC 21831 (Prokaryotes > Bacteria > Actinomycetota > Corynebacterium)
Genes are placed on KEGG's reference pathway by orthology. The organism may not use every step.
Class: Organismal Systems > Digestive system

Interactions and regulation (reference wiring, genes placed by orthology)
Key: -> activation, -| inhibition, => induced expression, =| repressed expression, --- binding, -+- dissociation, ..> indirect effect, -/- lost interaction, ... state change.
AR0_12290 [MMAB] -> Cob(II)alamin (binding/association)
Cobamide coenzyme --- AR0_08180 [MMAA]

Genes
AR0_08075: methionine synthase [K00548; EC 2.1.1.13]
AR0_12290: cob(I)alamin adenosyltransferase [K00798; EC 2.5.1.17]
AR0_08180: GTPase [K07588; EC 3.6.5.-]
